Path2Models BMID000000142010: Polycyclic aromatic hydrocarbon degradation
Organism: Rhizobium etli (strain CIAT 652)
6 reactions and 8 genes.
The model assigns no subsystems; reactions are grouped by the KEGG pathway of their KEGG reaction, so a group may be only a fragment of its pathway. Arrows are two-way because the pipeline did not curate directions.

reaction | equation | compartment | EC | gene rule | PMID
MNXR4119_i: Protocatechuate:oxygen 3,4-oxidoreductase (decyclizing) | 2 H(+) + 3-carboxy-cis,cis-muconate(3-) <-> 3,4-dihydroxybenzoate + dioxygen | intracellular | 1.13.11.3 | RHECIAT_PA0000060 or RHECIAT_PA0000061 or MetaCyc_GH4T_5848_MONOMER or MetaCyc_GH4T_5849_MONOMER or MetaCyc_GH4T_2728_MONOMER | -
MNXR7212_i: salicylate,NADH:oxygen oxidoreductase (1-hydroxylating, decarboxylating) | 2 H(+) + NADH(2-) + salicylate + dioxygen <-> CO(2) + catechol + H2O + NAD(+) | intracellular | 1.14.13.1 | RHECIAT_CH0001993 or MetaCyc_GH4T_1992_MONOMER | -
MNXR16236_i: 1-hydroxy-2-naphthoate,NADH:oxygen oxidoreductase (2-hydroxylating, decarboxylating) | 2 H(+) + NADH(2-) + 1-hydroxy-2-naphthoate + dioxygen <-> CO(2) + H2O + NAD(+) + naphthalene-1,2-diol | intracellular | 1.14.13.1, 1.14.13.135 | RHECIAT_CH0001993 | -
MNXR59905_i: R05657 | 1-phenanthrol + CH3-R <-> L-argininium(1+) + 1-methoxyphenanthrene | intracellular | 2.1.1.- | RHECIAT_CH0003583 | -
MNXR61052_i: R09180 | CH3-R + 1-Hydroxy-6-methoxypyrene <-> 1,6-Dimethoxypyrene + L-argininium(1+) | intracellular | 2.1.1.- | RHECIAT_CH0003583 | -
MNXR18659_i: R09177 | H(+) + S-adenosyl-L-homocysteine + 1-Methoxypyrene <-> S-adenosyl-L-methionine + 1-Hydroxypyrene | intracellular | 2.1.1.- | RHECIAT_CH0003583 | -